Pentose Phosphate Pathway in an organism or community that the file does not name
Subsystem of B. Blattela germanica iCG238 (Fxe/biomodels), a genome-scale metabolic model of an organism or community that the file does not name. It holds 5 reactions and 5 genes.

reaction | equation | compartment | EC | gene rule | PMID
ribose-5-phosphate isomerase | alpha-D-Ribose 5-phosphate_C5H9O8P <=> D-Ribulose 5-phosphate_C5H9O8P | cytosol | 5.3.1.6 | BLBBGE_295 | -
ribulose 5-phosphate 3-epimerase | D-Ribulose 5-phosphate_C5H9O8P <=> D-Xylulose 5-phosphate_C5H9O8P | cytosol | 5.1.3.1 | BLBBGE_347 | -
transketolase | alpha-D-Ribose 5-phosphate_C5H9O8P + D-Xylulose 5-phosphate_C5H9O8P <=> Glyceraldehyde 3-phosphate_C3H5O6P + Sedoheptulose 7-phosphate_C7H13O10P | cytosol | 2.2.1.1 | BLBBGE_403 and BLBBGE_404 | -
transaldolase | Glyceraldehyde 3-phosphate_C3H5O6P + Sedoheptulose 7-phosphate_C7H13O10P <=> D-Erythrose 4-phosphate_C4H7O7P + D-Fructose 6-phosphate_C6H11O9P | cytosol | 2.2.1.2 | BLBBGE_213 | -
transketolase | D-Erythrose 4-phosphate_C4H7O7P + D-Xylulose 5-phosphate_C5H9O8P <=> D-Fructose 6-phosphate_C6H11O9P + Glyceraldehyde 3-phosphate_C3H5O6P | cytosol | 2.2.1.1 | BLBBGE_403 and BLBBGE_404 | -